allOutput (diCenzo-GC/S_meliloti_pSymA_swapping): Reactions with no subsystem (part 2 of 4)
Organism: an organism or community that the file does not name
453 reactions and 377 genes.

133. isopentadecanoyl-CDPdiacylglycerol:sn-glycerol-3-phosphate 3-phosphatidyltransferase (rxn10262_c0), EC 2.7.8.5
   Glycerol-3-phosphate + CDP-1,2-diisopentadecanoylglycerol <-> CMP + Diisopentadecanoylphosphatidylglycerophosphate  (cytosol)
   Genes: (smc02159 or smc00601) or ((smc02159 or smc00601))

134. isopentadecanoyl-Phosphatidylglycerophosphate phosphohydrolase (rxn10268_c0), EC 3.1.3.27
   H2O + Diisopentadecanoylphosphatidylglycerophosphate -> H+ + Phosphate + Diisopentadecanoylphosphatidylglycerol  (cytosol)
   Genes: smc04406 or (smc04406)

135. isopentadecanoyl-Diacylglycerol kinase (rxn10256_c0), EC 2.7.1.107
   ATP + 1,2-Diisopentadecanoyl-sn-glycerol <-> ADP + 1,2-diisopentadecanoyl-sn-glycerol 3-phosphate  (cytosol)
   Genes: smc04213 or smc04213

136. FACOAL160(ISO) (rxn05250_c0), EC 6.2.1.3
   CoA + H+ + ATP + fa6 -> PPi + AMP + fa6coa  (cytosol)
   Genes: (smc00592 or smc02162 or smc00965 or smc00261) or ((smc00592 or smc02162 or smc00965 or smc00261))

137. isohexadecanoyl-glycerol-3-phosphate O-acyltransferase (rxn10210_c0), EC 2.3.1.15
   Glycerol-3-phosphate + fa6coa -> CoA + 1-isohexadecanoyl-sn-glycerol 3-phosphate  (cytosol)
   Genes: (smc01362 and smc01784) or ((smc01362 and smc01784))

138. isohexadecanoyl-1-acylglycerol-3-phosphate O-acyltransferase (rxn10219_c0), EC 2.3.1.51
   fa6coa + 1-isohexadecanoyl-sn-glycerol 3-phosphate -> CoA + 1,2-diisohexadecanoyl-sn-glycerol 3-phosphate  (cytosol)
   Genes: (smc02158 or smc01116) or ((smc02158 or smc01116))

139. isohexadecanoyl-phosphatidate cytidylyltransferase (rxn10225_c0), EC 2.7.7.41
   CTP + 1,2-diisohexadecanoyl-sn-glycerol 3-phosphate <-> PPi + CDP-1,2-diisohexadecanoylglycerol  (cytosol)
   Genes: (smc02157 or smc02096) or ((smc02157 or smc02096))

140. isohexadecanoyl-CDPdiacylglycerol-serine O-phosphatidyltransferase (rxn10231_c0), EC 2.7.8.8
   L-Serine + CDP-1,2-diisohexadecanoylglycerol -> H+ + CMP + Diisohexadecanoylphosphatidylserine  (cytosol)
   Genes: smc00552 or (smc00552 or (Annotated_BL225C.CDS.4598))

141. isohexadecanoyl-phosphatidylserine decarboxylase (rxn10237_c0), EC 4.1.1.65
   2 H+ + Diisohexadecanoylphosphatidylserine <-> CO2 + Diisohexadecanoylphosphatidylethanolamine  (cytosol)
   Genes: smc00551 or (smc00551)

142. isohexadecanoyl-CDPdiacylglycerol:sn-glycerol-3-phosphate 3-phosphatidyltransferase (rxn10264_c0), EC 2.7.8.5
   Glycerol-3-phosphate + CDP-1,2-diisohexadecanoylglycerol <-> CMP + Diisohexadecanoylphosphatidylglycerophosphate  (cytosol)
   Genes: (smc02159 or smc00601) or ((smc02159 or smc00601))

143. isohexadecanoyl-Phosphatidylglycerophosphate phosphohydrolase (rxn10270_c0), EC 3.1.3.27
   H2O + Diisohexadecanoylphosphatidylglycerophosphate -> H+ + Phosphate + Diisohexadecanoylphosphatidylglycerol  (cytosol)
   Genes: smc04406 or (smc04406)

144. isohexadecanoyl-Diacylglycerol kinase (rxn10258_c0), EC 2.7.1.107
   ATP + 1,2-Diisohexadecanoyl-sn-glycerol <-> ADP + 1,2-diisohexadecanoyl-sn-glycerol 3-phosphate  (cytosol)
   Genes: smc04213 or smc04213

145. FACOAL170(anteiso) (rxn05251_c0), EC 6.2.1.3
   CoA + H+ + ATP + fa12 -> PPi + AMP + fa12coa  (cytosol)
   Genes: (smc00592 or smc02162 or smc00965 or smc00261) or ((smc00592 or smc02162 or smc00965 or smc00261))

146. anteisoheptadecanoyl-glycerol-3-phosphate O-acyltransferase (rxn10206_c0), EC 2.3.1.15
   Glycerol-3-phosphate + fa12coa -> CoA + 1-anteisoheptadecanoyl-sn-glycerol 3-phosphate  (cytosol)
   Genes: (smc01362 and smc01784) or ((smc01362 and smc01784))

147. anteisoheptadecanoyl-1-acylglycerol-3-phosphate O-acyltransferase (rxn10215_c0), EC 2.3.1.51
   fa12coa + 1-anteisoheptadecanoyl-sn-glycerol 3-phosphate -> CoA + 1,2-dianteisoheptadecanoyl-sn-glycerol 3-phosphate  (cytosol)
   Genes: (smc02158 or smc01116) or ((smc02158 or smc01116))

148. anteisoheptadecanoyl-phosphatidate cytidylyltransferase (rxn10221_c0), EC 2.7.7.41
   CTP + 1,2-dianteisoheptadecanoyl-sn-glycerol 3-phosphate <-> PPi + CDP-1,2-dianteisoheptadecanoylglycerol  (cytosol)
   Genes: (smc02157 or smc02096) or ((smc02157 or smc02096))

149. anteisoheptadecanoyl-CDPdiacylglycerol-serine O-phosphatidyltransferase (rxn10227_c0), EC 2.7.8.8
   L-Serine + CDP-1,2-dianteisoheptadecanoylglycerol -> H+ + CMP + Dianteisoheptadecanoylphosphatidylserine  (cytosol)
   Genes: smc00552 or (smc00552 or (Annotated_BL225C.CDS.4598))

150. anteisoheptadecanoyl-phosphatidylserine decarboxylase (rxn10233_c0), EC 4.1.1.65
   2 H+ + Dianteisoheptadecanoylphosphatidylserine <-> CO2 + Dianteisoheptadecanoylphosphatidylethanolamine  (cytosol)
   Genes: smc00551 or (smc00551)

151. anteisoheptadecanoyl-CDPdiacylglycerol:sn-glycerol-3-phosphate 3-phosphatidyltransferase (rxn10260_c0), EC 2.7.8.5
   Glycerol-3-phosphate + CDP-1,2-dianteisoheptadecanoylglycerol <-> CMP + Dianteisoheptadecanoylphosphatidylglycerophosphate  (cytosol)
   Genes: (smc02159 or smc00601) or ((smc02159 or smc00601))

152. anteisoheptadecanoyl-Phosphatidylglycerophosphate phosphohydrolase (rxn10266_c0), EC 3.1.3.27
   H2O + Dianteisoheptadecanoylphosphatidylglycerophosphate -> H+ + Phosphate + Dianteisoheptadecanoylphosphatidylglycerol  (cytosol)
   Genes: smc04406 or (smc04406)

153. anteisoheptadecanoyl-Diacylglycerol kinase (rxn10254_c0), EC 2.7.1.107
   ATP + 1,2-Dianteisoheptadecanoyl-sn-glycerol <-> ADP + 1,2-dianteisoheptadecanoyl-sn-glycerol 3-phosphate  (cytosol)
   Genes: smc04213 or smc04213

154. FACOAL170(ISO) (rxn05252_c0), EC 6.2.1.3
   CoA + H+ + ATP + fa11 -> PPi + AMP + fa11coa  (cytosol)
   Genes: (smc00592 or smc02162 or smc00965 or smc00261) or ((smc00592 or smc02162 or smc00965 or smc00261))

155. isoheptadecanoyl-glycerol-3-phosphate O-acyltransferase (rxn10205_c0), EC 2.3.1.15
   Glycerol-3-phosphate + fa11coa -> CoA + 1-isoheptadecanoyl-sn-glycerol 3-phosphate  (cytosol)
   Genes: (smc01362 and smc01784) or ((smc01362 and smc01784))

156. isoheptadecanoyl-1-acylglycerol-3-phosphate O-acyltransferase (rxn10214_c0), EC 2.3.1.51
   fa11coa + 1-isoheptadecanoyl-sn-glycerol 3-phosphate -> CoA + 1,2-diisoheptadecanoyl-sn-glycerol 3-phosphate  (cytosol)
   Genes: (smc02158 or smc01116) or ((smc02158 or smc01116))

157. isoheptadecanoyl-phosphatidate cytidylyltransferase (rxn10220_c0), EC 2.7.7.41
   CTP + 1,2-diisoheptadecanoyl-sn-glycerol 3-phosphate <-> PPi + CDP-1,2-diisoheptadecanoylglycerol  (cytosol)
   Genes: (smc02157 or smc02096) or ((smc02157 or smc02096))

158. isoheptadecanoyl-CDPdiacylglycerol-serine O-phosphatidyltransferase (rxn10226_c0), EC 2.7.8.8
   L-Serine + CDP-1,2-diisoheptadecanoylglycerol -> H+ + CMP + Diisoheptadecanoylphosphatidylserine  (cytosol)
   Genes: smc00552 or (smc00552 or (Annotated_BL225C.CDS.4598))

159. isoheptadecanoyl-phosphatidylserine decarboxylase (rxn10232_c0), EC 4.1.1.65
   2 H+ + Diisoheptadecanoylphosphatidylserine <-> CO2 + Diisoheptadecanoylphosphatidylethanolamine  (cytosol)
   Genes: smc00551 or (smc00551)

160. isoheptadecanoyl-CDPdiacylglycerol:sn-glycerol-3-phosphate 3-phosphatidyltransferase (rxn10259_c0), EC 2.7.8.5
   Glycerol-3-phosphate + CDP-1,2-diisoheptadecanoylglycerol <-> CMP + Diisoheptadecanoylphosphatidylglycerophosphate  (cytosol)
   Genes: (smc02159 or smc00601) or ((smc02159 or smc00601))

161. isoheptadecanoyl-Phosphatidylglycerophosphate phosphohydrolase (rxn10265_c0), EC 3.1.3.27
   H2O + Diisoheptadecanoylphosphatidylglycerophosphate -> H+ + Phosphate + Diisoheptadecanoylphosphatidylglycerol  (cytosol)
   Genes: smc04406 or (smc04406)

162. isoheptadecanoyl-Diacylglycerol kinase (rxn10253_c0), EC 2.7.1.107
   ATP + 1,2-Diisoheptadecanoyl-sn-glycerol <-> ADP + 1,2-diisoheptadecanoyl-sn-glycerol 3-phosphate  (cytosol)
   Genes: smc04213 or smc04213

163. MECDPDH (rxn05293_c0)
   NADH + H+ + 2-C-methyl-D-erythritol2-4-cyclodiphosphate -> NAD + H2O + 1-Hydroxy-2-methyl-2-butenyl 4-diphosphate  (cytosol)
   Genes: smc03888 or (smc03888)

164. DNA synthesis (rxn05294_c0)
   100 H2O + 100 ATP + 18.95 dATP + 31.05 dGTP + 18.95 TTP + 31.05 dCTP -> DNA + 100 PPi + 100 H+ + 100 Phosphate + 100 ADP  (cytosol)
   Genes: (smc01231 and smc02782 and smc01567 and unknown genes and smc02802 and (smc03788 or Annotated_BL225C.CDS.11588 or smc01375) and (smc00024 or smc01910) and smc01233 and smc02069 and unknown gene and (smc03959 or smb20912) and smc02070 and smc01018 and smc01364 and (smc00617 or smc01167) and smc02905 and smc01461 and smc00415 and smc02496 and unknown gene and smc01878 and smc01761) or (smc01231 and smc02782 and smc01567 and unknown genes and smc02802 and (smc03788 or smc01375) and (smc00024 or smc01910) and smc01233 and smc02069 and unknown gene and (smc03959) and smc02070 and smc01018 and smc01364 and (smc00617 or smc01167) and smc02905 and smc01461 and smc00415 and smc02496 and unknown gene and smc01878 and smc01761)

165. iron (III) dicitrate transport via ABC system (rxn05557_c0)
   2 Citrate [extracellular space] + fe3 [extracellular space] + H2O [cytosol] + ATP [cytosol] -> fe3 [cytosol] + H+ [cytosol] + Phosphate [cytosol] + ADP [cytosol] + 2 Citrate [cytosol]
   Genes: smb21430

166. Citrate oxaloacetate-lyase ((pro-3S)-CH2COO- -->acetate) (rxn00265_c0), EC 4.1.3.6
   Citrate <-> Acetate + Oxaloacetate  (cytosol)
   Genes: smc03793 or smc03793

167. Nod factor backbone deacetylase (rxnNDBS5)
   H2O + cpdNFIM4 <-> H+ + Acetate + cpdNFIM5  (cytosol)
   Genes: Annotated_BL225C.CDS.11572

168. rhizobactin 1021 synthase (rxnRB4)
   Decanoate + 2 cpdRHBC3 <-> 2 Acetate + cpdRHBC4  (cytosol)
   Genes: Annotated_BL225C.CDS.10890

169. Nod factor acetyltransferase (rxnNDBS6)
   Acetyl-CoA + cpdNFIM5 <-> CoA + H+ + cpdNFIM6  (cytosol)
   Genes: Annotated_BL225C.CDS.11504

170. Nod factor acyltransferase (rxnNDBS7)
   cpdNFIM1 + cpdNFIM6 <-> ACP + cpdNFIM7  (cytosol)
   Genes: Annotated_BL225C.CDS.11573

171. 2-methylbutanoyl-CoA:[acyl-carrier-protein] transferase (rxn05358_c0), EC 2.3.1.0
   2-Methylbutyryl-CoA + ACP -> CoA + 2-methylbutyryl-ACP  (cytosol)
   Genes: smc00571 or (smc00571)

172. 4-methyl-3-oxo-hexanoyl-ACP:malonyl-[acyl-carrier-protein] C-acyltransferase (decarboxylating) (rxn05359_c0), EC 2.3.1.0
   H+ + Malonyl-acyl-carrierprotein- + 2-methylbutyryl-ACP -> CO2 + ACP + 4-methyl-3-oxo-hexanoyl-ACP  (cytosol)
   Genes: ((smc01785 and (smc00574 or smc04273 or smc04275)) or smc00327) or (((smc01785 and (smc00574 or smc04273 or smc04275)) or smc00327))

173. 3-methylbutanoyl-CoA:[acyl-carrier-protein] transferase (rxn05383_c0), EC 2.3.1.0
   Isovaleryl-CoA + ACP -> CoA + isovaleryl-ACP  (cytosol)
   Genes: unknown gene

174. 3-methylbutanoyl-ACP:malonyl-[acyl-carrier-protein] C-acyltransferase (decarboxylating) (rxn05384_c0), EC 2.3.1.0
   H+ + Malonyl-acyl-carrierprotein- + isovaleryl-ACP -> CO2 + ACP + 5-methyl-3-oxo-hexanoyl-ACP  (cytosol)
   Genes: ((smc01785 and (smc00574 or smc04273 or smc04275)) or smc00327) or (((smc01785 and (smc00574 or smc04273 or smc04275)) or smc00327))

175. acyl-[acyl-carrier-protein] synthetase  (n-C14:1) (rxn08015), EC 6.2.1.20
   tetradecenoate + H+ + ATP + ACP -> PPi + AMP + Tetradecenoyl-ACP  (cytosol)
   Genes: unknown gene

176. 3-oxoacyl-[acyl-carrier-protein] synthase (n-C16:1) (rxn08000), EC 2.3.1.41
   H+ + Malonyl-acyl-carrierprotein- + Tetradecenoyl-ACP -> CO2 + ACP + 3-oxo-cis-palm-9-eoyl-[acyl-carrier protein]  (cytosol)
   Genes: Annotated_BL225C.CDS.11559 and Annotated_BL225C.CDS.11558

177. acyl-[acyl-carrier-protein] synthetase  (n-C18:1) (rxn08018), EC 6.2.1.20
   H+ + ATP + ACP + octadecenoate <-> PPi + AMP + Octadecenoyl-ACP  (cytosol)
   Genes: unknown gene

178. 1-octadec-7-enoyl-sn-glycerol 3-phosphate O-acyltransferase (n-C18:1) (rxn08089_c0), EC 2.3.1.51
   Octadecenoyl-ACP + 1-octadec-11-enoyl-sn-glycerol 3-phosphate -> ACP + 1,2-dioctadec-11-enoyl-sn-glycerol 3-phosphate  (cytosol)
   Genes: (smc02158 or smc01116) or ((smc02158 or smc01116))

179. 1-tetradecanoyl-sn-glycerol 3-phosphate O-acyltransferase (n-C14:0) (rxn08084_c0), EC 2.3.1.51
   Myristoyl-ACP + 1-tetradecanoyl-sn-glycerol 3-phosphate <-> ACP + 1,2-ditetradecanoyl-sn-glycerol 3-phosphate  (cytosol)
   Genes: (smc02158 or smc01116) or ((smc02158 or smc01116))

180. 1-octadecanoyl-sn-glycerol 3-phosphate O-acyltransferase (n-C18:0) (rxn08088_c0), EC 2.3.1.51
   Octadecanoyl-ACP + 1-octadecanoyl-sn-glycerol 3-phosphate <-> ACP + 1,2-dioctadecanoyl-sn-glycerol 3-phosphate  (cytosol)
   Genes: (smc02158 or smc01116) or ((smc02158 or smc01116))

181. C180SN (rxn10954_c0)
   16 NADP + 8 H2O + 7 CO2 + 7 ACP + Octadecanoyl-ACP -> 16 NADPH + 23 H+ + Acetoacetyl-ACP + 7 Malonyl-acyl-carrierprotein-  (cytosol)
   Genes: unknown gene

182. 4-methyl-hexanoyl-ACP:malonyl-[acyl-carrier-protein] C-acyltransferase (decarboxylating) (rxn05363_c0), EC 2.3.1.0
   H+ + Malonyl-acyl-carrierprotein- + 4-methyl-hexanoyl-ACP -> CO2 + ACP + 6-methyl-3-oxo-octanoyl-ACP  (cytosol)
   Genes: ((smc01785 and (smc00574 or smc04273 or smc04275)) or smc00327) or (((smc01785 and (smc00574 or smc04273 or smc04275)) or smc00327))

183. Lyso-ornithine lipid biosynthesis (rxnOL1)
   Ornithine + 3-Hydroxyoctodecanoyl-ACP <-> ACP + cpdOLi  (cytosol)
   Genes: smc01127 or smc01127

184. Ornithine lipid biosynthesis (rxnOL2)
   trans-Octodec-2-enoyl-ACP + cpdOLi <-> cpdOL + ACP  (cytosol)
   Genes: smc01116 or smc01116

185. 6-methyl-3-oxo-octanoyl-ACP:NADP+ oxidoreductase (rxn05364_c0), EC 1.1.1.0
   NADPH + H+ + 6-methyl-3-oxo-octanoyl-ACP <-> NADP + 6-methyl-3-hydroxy-octanoyl-ACP  (cytosol)
   Genes: (smc02522 or smc00778 or smc00264 or smb20871 or Annotated_BL225C.CDS.11895 or Annotated_BL225C.CDS.11781 or smc02037 or smc00372 or smc01157 or smc00136 or smc01571 or smc00572 or smc04391 or smc02041 or smb21474 or Annotated_BL225C.CDS.11763 or smb20210 or smc01991 or Annotated_BL225C.CDS.11895 or smc00268 or smc00880) or ((smc02522 or smc00778 or smc00264 or smc02037 or smc00372 or smc01157 or smc00136 or smc01571 or smc00572 or smc04391 or smc02041 or smc01991 or smc00268 or smc00880) or (Annotated_BL225C.CDS.10952 or Annotated_BL225C.CDS.11645 or Annotated_BL225C.CDS.3958))

186. 6-methyl-3-hydroxy-octanoyl-ACP hydro-lyase (rxn05365_c0), EC 4.2.1.0
   6-methyl-3-hydroxy-octanoyl-ACP <-> H2O + 6-methyl-trans-oct-2-enoyl-ACP  (cytosol)
   Genes: (smc02092 or smc04277) or (smc02092 or smc04277)

187. 6-methyl-trans-oct-2-enoyl-ACP:NADP+ oxidoreductase (A-specific) (rxn05366_c0), EC 1.3.1.0
   NADPH + H+ + 6-methyl-trans-oct-2-enoyl-ACP -> NADP + 6-methyl-octanoyl-ACP  (cytosol)
   Genes: smb20493

188. 6-methyl-octanoyl-ACP:malonyl-[acyl-carrier-protein] C-acyltransferase (decarboxylating) (rxn05367_c0), EC 2.3.1.0
   H+ + Malonyl-acyl-carrierprotein- + 6-methyl-octanoyl-ACP -> CO2 + ACP + 8-methyl-3-oxo-decanoyl-ACP  (cytosol)
   Genes: ((smc01785 and (smc00574 or smc04273 or smc04275)) or smc00327) or (((smc01785 and (smc00574 or smc04273 or smc04275)) or smc00327))

189. 8-methyl-3-oxo-decanoyl-ACP:NADP+ oxidoreductase (rxn05368_c0), EC 1.1.1.0
   NADPH + H+ + 8-methyl-3-oxo-decanoyl-ACP <-> NADP + 8-methyl-3-hydroxy-decanoyl-ACP  (cytosol)
   Genes: (smc02522 or smc00778 or smc00264 or smb20871 or Annotated_BL225C.CDS.11895 or Annotated_BL225C.CDS.11781 or smc02037 or smc00372 or smc01157 or smc00136 or smc01571 or smc00572 or smc04391 or smc02041 or smb21474 or Annotated_BL225C.CDS.11763 or smb20210 or smc01991 or Annotated_BL225C.CDS.11895 or smc00268 or smc00880) or ((smc02522 or smc00778 or smc00264 or smc02037 or smc00372 or smc01157 or smc00136 or smc01571 or smc00572 or smc04391 or smc02041 or smc01991 or smc00268 or smc00880) or (Annotated_BL225C.CDS.10952 or Annotated_BL225C.CDS.11645 or Annotated_BL225C.CDS.3958))

190. 8-methyl-3-hydroxy-decanoyl-ACP hydro-lyase (rxn05369_c0), EC 4.2.1.0
   8-methyl-3-hydroxy-decanoyl-ACP <-> H2O + 8-methyl-trans-dec-2-enoyl-ACP  (cytosol)
   Genes: (smc02092 or smc04277) or (smc02092 or smc04277)

191. 8-methyl-trans-dec-2-enoyl-ACP:NADP+ oxidoreductase (A-specific) (rxn05370_c0), EC 1.3.1.0
   NADPH + H+ + 8-methyl-trans-dec-2-enoyl-ACP -> NADP + 8-methyl-decanoyl-ACP  (cytosol)
   Genes: smb20493

192. 8-methyl-decanoyl-ACP:malonyl-[acyl-carrier-protein] C-acyltransferase (decarboxylating) (rxn05371_c0), EC 2.3.1.0
   H+ + Malonyl-acyl-carrierprotein- + 8-methyl-decanoyl-ACP -> CO2 + ACP + 10-methyl-3-oxo-dodecanoyl-ACP  (cytosol)
   Genes: ((smc01785 and (smc00574 or smc04273 or smc04275)) or smc00327) or (((smc01785 and (smc00574 or smc04273 or smc04275)) or smc00327))

193. 10-methyl-3-oxo-dodecanoyl-ACP:NADP+ oxidoreductase (rxn05372_c0), EC 1.1.1.0
   NADPH + H+ + 10-methyl-3-oxo-dodecanoyl-ACP <-> NADP + 10-methyl-3-hydroxy-dodecanoyl-ACP  (cytosol)
   Genes: (smc02522 or smc00778 or smc00264 or smb20871 or Annotated_BL225C.CDS.11895 or Annotated_BL225C.CDS.11781 or smc02037 or smc00372 or smc01157 or smc00136 or smc01571 or smc00572 or smc04391 or smc02041 or smb21474 or Annotated_BL225C.CDS.11763 or smb20210 or smc01991 or Annotated_BL225C.CDS.11895 or smc00268 or smc00880) or ((smc02522 or smc00778 or smc00264 or smc02037 or smc00372 or smc01157 or smc00136 or smc01571 or smc00572 or smc04391 or smc02041 or smc01991 or smc00268 or smc00880) or (Annotated_BL225C.CDS.10952 or Annotated_BL225C.CDS.11645 or Annotated_BL225C.CDS.3958))

194. 10-methyl-3-hydroxy-dodecanoyl-ACP hydro-lyase (rxn05373_c0), EC 4.2.1.0
   10-methyl-3-hydroxy-dodecanoyl-ACP <-> H2O + 10-methyl-trans-dodec-2-enoyl-ACP  (cytosol)
   Genes: (smc02092 or smc04277) or (smc02092 or smc04277)

195. 10-methyl-trans-dodec-2-enoyl-ACP:NADP+ oxidoreductase (A-specific) (rxn05374_c0), EC 1.3.1.0
   NADPH + H+ + 10-methyl-trans-dodec-2-enoyl-ACP -> NADP + 10-methyl-dodecanoyl-ACP  (cytosol)
   Genes: smb20493

196. 10-methyl-dodecanoyl-ACP:malonyl-[acyl-carrier-protein] C-acyltransferase (decarboxylating) (rxn05375_c0), EC 2.3.1.0
   H+ + Malonyl-acyl-carrierprotein- + 10-methyl-dodecanoyl-ACP -> CO2 + ACP + 12-methyl-3-oxo-tetra-decanoyl-ACP  (cytosol)
   Genes: ((smc01785 and (smc00574 or smc04273 or smc04275)) or smc00327) or (((smc01785 and (smc00574 or smc04273 or smc04275)) or smc00327))

197. 12-methyl-3-oxo-tetra-decanoyl-ACP:NADP+ oxidoreductase (rxn05376_c0), EC 1.1.1.0
   NADPH + H+ + 12-methyl-3-oxo-tetra-decanoyl-ACP <-> NADP + 12-methyl-3-hydroxy-tetra-decanoyl-ACP  (cytosol)
   Genes: (smc02522 or smc00778 or smc00264 or smb20871 or Annotated_BL225C.CDS.11895 or Annotated_BL225C.CDS.11781 or smc02037 or smc00372 or smc01157 or smc00136 or smc01571 or smc00572 or smc04391 or smc02041 or smb21474 or Annotated_BL225C.CDS.11763 or smb20210 or smc01991 or Annotated_BL225C.CDS.11895 or smc00268 or smc00880) or ((smc02522 or smc00778 or smc00264 or smc02037 or smc00372 or smc01157 or smc00136 or smc01571 or smc00572 or smc04391 or smc02041 or smc01991 or smc00268 or smc00880) or (Annotated_BL225C.CDS.10952 or Annotated_BL225C.CDS.11645 or Annotated_BL225C.CDS.3958))

198. 12-methyl-3-hydroxy-tetra-decanoyl-ACP hydro-lyase (rxn05377_c0), EC 4.2.1.0
   12-methyl-3-hydroxy-tetra-decanoyl-ACP <-> H2O + 12-methyl-trans-tetra-dec-2-enoyl-ACP  (cytosol)
   Genes: (smc02092 or smc04277) or (smc02092 or smc04277)

199. 12-methyl-trans-tetra-dec-2-enoyl-ACP:NADP+ oxidoreductase (A-specific) (rxn05378_c0), EC 1.3.1.0
   NADPH + H+ + 12-methyl-trans-tetra-dec-2-enoyl-ACP -> NADP + 12-methyl-tetra-decanoyl-ACP  (cytosol)
   Genes: smb20493

200. 12-methyl-tetra-decanoyl-ACP:malonyl-[acyl-carrier-protein] C-acyltransferase (decarboxylating) (rxn05379_c0), EC 2.3.1.0
   H+ + Malonyl-acyl-carrierprotein- + 12-methyl-tetra-decanoyl-ACP -> CO2 + ACP + 14-methyl-3-oxo-hexa-decanoyl-ACP  (cytosol)
   Genes: ((smc01785 and (smc00574 or smc04273 or smc04275)) or smc00327) or (((smc01785 and (smc00574 or smc04273 or smc04275)) or smc00327))

201. 14-methyl-3-oxo-hexa-decanoyl-ACP:NADP+ oxidoreductase (rxn05380_c0), EC 1.1.1.0
   NADPH + H+ + 14-methyl-3-oxo-hexa-decanoyl-ACP <-> NADP + 14-methyl-3-hydroxy-hexa-decanoyl-ACP  (cytosol)
   Genes: (smc02522 or smc00778 or smc00264 or smb20871 or Annotated_BL225C.CDS.11895 or Annotated_BL225C.CDS.11781 or smc02037 or smc00372 or smc01157 or smc00136 or smc01571 or smc00572 or smc04391 or smc02041 or smb21474 or Annotated_BL225C.CDS.11763 or smb20210 or smc01991 or Annotated_BL225C.CDS.11895 or smc00268 or smc00880) or ((smc02522 or smc00778 or smc00264 or smc02037 or smc00372 or smc01157 or smc00136 or smc01571 or smc00572 or smc04391 or smc02041 or smc01991 or smc00268 or smc00880) or (Annotated_BL225C.CDS.10952 or Annotated_BL225C.CDS.11645 or Annotated_BL225C.CDS.3958))

202. 14-methyl-3-hydroxy-hexa-decanoyl-ACP hydro-lyase (rxn05381_c0), EC 4.2.1.0
   14-methyl-3-hydroxy-hexa-decanoyl-ACP <-> H2O + 14-methyl-trans-hexa-dec-2-enoyl-ACP  (cytosol)
   Genes: (smc02092 or smc04277) or (smc02092 or smc04277)

203. 14-methyl-trans-hexa-dec-2-enoyl-ACP:NADP+ oxidoreductase (A-specific) (rxn05382_c0), EC 1.3.1.0
   NADPH + H+ + 14-methyl-trans-hexa-dec-2-enoyl-ACP -> NADP + 14-methyl-hexa-decanoyl-ACP  (cytosol)
   Genes: smb20493

204. 14-methyl-hexa-decanoyl-ACP:[acyl-carrier-protein] transferase (rxn05452_c0), EC 2.3.1.0
   CoA + 14-methyl-hexa-decanoyl-ACP -> fa12coa + ACP  (cytosol)
   Genes: unknown gene

205. 14-methyl-trans-hexa-dec-2-enoyl-ACP:NAD+ oxidoreductase (A-specific) (rxn05438_c0), EC 1.3.1.0
   NADH + H+ + 14-methyl-trans-hexa-dec-2-enoyl-ACP -> NAD + 14-methyl-hexa-decanoyl-ACP  (cytosol)
   Genes: (smc00005 or smc00326) or ((smc00005 or smc00326) or (Annotated_BL225C.CDS.11282))

206. 12-methyl-trans-tetra-dec-2-enoyl-ACP:NAD+ oxidoreductase (A-specific) (rxn05437_c0), EC 1.3.1.0
   NADH + H+ + 12-methyl-trans-tetra-dec-2-enoyl-ACP -> NAD + 12-methyl-tetra-decanoyl-ACP  (cytosol)
   Genes: (smc00005 or smc00326) or ((smc00005 or smc00326) or (Annotated_BL225C.CDS.11282))

207. 10-methyl-trans-dodec-2-enoyl-ACP:NAD+ oxidoreductase (A-specific) (rxn05436_c0), EC 1.3.1.0
   NADH + H+ + 10-methyl-trans-dodec-2-enoyl-ACP -> NAD + 10-methyl-dodecanoyl-ACP  (cytosol)
   Genes: (smc00005 or smc00326) or ((smc00005 or smc00326) or (Annotated_BL225C.CDS.11282))

208. 8-methyl-trans-dec-2-enoyl-ACP:NAD+ oxidoreductase (A-specific) (rxn05435_c0), EC 1.3.1.0
   NADH + H+ + 8-methyl-trans-dec-2-enoyl-ACP -> NAD + 8-methyl-decanoyl-ACP  (cytosol)
   Genes: (smc00005 or smc00326) or ((smc00005 or smc00326) or (Annotated_BL225C.CDS.11282))

209. 6-methyl-trans-oct-2-enoyl-ACP:NAD+ oxidoreductase (A-specific) (rxn05434_c0), EC 1.3.1.0
   NADH + H+ + 6-methyl-trans-oct-2-enoyl-ACP -> NAD + 6-methyl-octanoyl-ACP  (cytosol)
   Genes: (smc00005 or smc00326) or ((smc00005 or smc00326) or (Annotated_BL225C.CDS.11282))

210. 5-methyl-hexanoyl-ACP:malonyl-[acyl-carrier-protein] C-acyltransferase (decarboxylating) (rxn05388_c0), EC 2.3.1.0
   H+ + Malonyl-acyl-carrierprotein- + 5-methyl-hexanoyl-ACP -> CO2 + ACP + 7-methyl-3-oxo-octanoyl-ACP  (cytosol)
   Genes: ((smc01785 and (smc00574 or smc04273 or smc04275)) or smc00327) or (((smc01785 and (smc00574 or smc04273 or smc04275)) or smc00327))

211. 7-methyl-3-oxo-octanoyl-ACP:NADP+ oxidoreductase (rxn05389_c0), EC 1.1.1.0
   NADPH + H+ + 7-methyl-3-oxo-octanoyl-ACP <-> NADP + 7-methyl-3-hydroxy-octanoyl-ACP  (cytosol)
   Genes: (smc02522 or smc00778 or smc00264 or smb20871 or Annotated_BL225C.CDS.11895 or Annotated_BL225C.CDS.11781 or smc02037 or smc00372 or smc01157 or smc00136 or smc01571 or smc00572 or smc04391 or smc02041 or smb21474 or Annotated_BL225C.CDS.11763 or smb20210 or smc01991 or Annotated_BL225C.CDS.11895 or smc00268 or smc00880) or ((smc02522 or smc00778 or smc00264 or smc02037 or smc00372 or smc01157 or smc00136 or smc01571 or smc00572 or smc04391 or smc02041 or smc01991 or smc00268 or smc00880) or (Annotated_BL225C.CDS.10952 or Annotated_BL225C.CDS.11645 or Annotated_BL225C.CDS.3958))

212. 7-methyl-3-hydroxy-octanoyl-ACP hydro-lyase (rxn05390_c0), EC 4.2.1.0
   7-methyl-3-hydroxy-octanoyl-ACP <-> H2O + 7-methyl-trans-oct-2-enoyl-ACP  (cytosol)
   Genes: (smc02092 or smc04277) or (smc02092 or smc04277)

213. 7-methyl-trans-oct-2-enoyl-ACP:NADP+ oxidoreductase (A-specific) (rxn05391_c0), EC 1.3.1.0
   NADPH + H+ + 7-methyl-trans-oct-2-enoyl-ACP -> NADP + 7-methyl-octanoyl-ACP  (cytosol)
   Genes: smb20493

214. 7-methyl-octanoyl-ACP:malonyl-[acyl-carrier-protein] C-acyltransferase (decarboxylating) (rxn05392_c0), EC 2.3.1.0
   H+ + Malonyl-acyl-carrierprotein- + 7-methyl-octanoyl-ACP -> CO2 + ACP + 9-methyl-3-oxo-decanoyl-ACP  (cytosol)
   Genes: ((smc01785 and (smc00574 or smc04273 or smc04275)) or smc00327) or (((smc01785 and (smc00574 or smc04273 or smc04275)) or smc00327))

215. 9-methyl-3-oxo-decanoyl-ACP:NADP+ oxidoreductase (rxn05393_c0), EC 1.1.1.0
   NADPH + H+ + 9-methyl-3-oxo-decanoyl-ACP <-> NADP + 9-methyl-3-hydroxy-decanoyl-ACP  (cytosol)
   Genes: (smc02522 or smc00778 or smc00264 or smb20871 or Annotated_BL225C.CDS.11895 or Annotated_BL225C.CDS.11781 or smc02037 or smc00372 or smc01157 or smc00136 or smc01571 or smc00572 or smc04391 or smc02041 or smb21474 or Annotated_BL225C.CDS.11763 or smb20210 or smc01991 or Annotated_BL225C.CDS.11895 or smc00268 or smc00880) or ((smc02522 or smc00778 or smc00264 or smc02037 or smc00372 or smc01157 or smc00136 or smc01571 or smc00572 or smc04391 or smc02041 or smc01991 or smc00268 or smc00880) or (Annotated_BL225C.CDS.10952 or Annotated_BL225C.CDS.11645 or Annotated_BL225C.CDS.3958))

216. 9-methyl-3-hydroxy-decanoyl-ACP hydro-lyase (rxn05394_c0), EC 4.2.1.0
   9-methyl-3-hydroxy-decanoyl-ACP <-> H2O + 9-methyl-trans-dec-2-enoyl-ACP  (cytosol)
   Genes: (smc02092 or smc04277) or (smc02092 or smc04277)

217. 9-methyl-trans-dec-2-enoyl-ACP:NADP+ oxidoreductase (A-specific) (rxn05395_c0), EC 1.3.1.0
   NADPH + H+ + 9-methyl-trans-dec-2-enoyl-ACP -> NADP + 9-methyl-decanoyl-ACP  (cytosol)
   Genes: smb20493

218. 9-methyl-decanoyl-ACP:malonyl-[acyl-carrier-protein] C-acyltransferase (decarboxylating) (rxn05396_c0), EC 2.3.1.0
   H+ + Malonyl-acyl-carrierprotein- + 9-methyl-decanoyl-ACP -> CO2 + ACP + 11-methyl-3-oxo-dodecanoyl-ACP  (cytosol)
   Genes: ((smc01785 and (smc00574 or smc04273 or smc04275)) or smc00327) or (((smc01785 and (smc00574 or smc04273 or smc04275)) or smc00327))

219. 11-methyl-3-oxo-dodecanoyl-ACP:NADP+ oxidoreductase (rxn05397_c0), EC 1.1.1.0
   NADPH + H+ + 11-methyl-3-oxo-dodecanoyl-ACP <-> NADP + 11-methyl-3-hydroxy-dodecanoyl-ACP  (cytosol)
   Genes: (smc02522 or smc00778 or smc00264 or smb20871 or Annotated_BL225C.CDS.11895 or Annotated_BL225C.CDS.11781 or smc02037 or smc00372 or smc01157 or smc00136 or smc01571 or smc00572 or smc04391 or smc02041 or smb21474 or Annotated_BL225C.CDS.11763 or smb20210 or smc01991 or Annotated_BL225C.CDS.11895 or smc00268 or smc00880) or ((smc02522 or smc00778 or smc00264 or smc02037 or smc00372 or smc01157 or smc00136 or smc01571 or smc00572 or smc04391 or smc02041 or smc01991 or smc00268 or smc00880) or (Annotated_BL225C.CDS.10952 or Annotated_BL225C.CDS.11645 or Annotated_BL225C.CDS.3958))

220. 11-methyl-3-hydroxy-dodecanoyl-ACP hydro-lyase (rxn05398_c0), EC 4.2.1.0
   11-methyl-3-hydroxy-dodecanoyl-ACP <-> H2O + 11-methyl-trans-dodec-2-enoyl-ACP  (cytosol)
   Genes: (smc02092 or smc04277) or (smc02092 or smc04277)

221. 11-methyl-trans-dodec-2-enoyl-ACP:NADP+ oxidoreductase (A-specific) (rxn05399_c0), EC 1.3.1.0
   NADPH + H+ + 11-methyl-trans-dodec-2-enoyl-ACP -> NADP + 11-methyl-dodecanoyl-ACP  (cytosol)
   Genes: smb20493

222. 11-methyl-dodecanoyl-ACP:malonyl-[acyl-carrier-protein] C-acyltransferase (decarboxylating) (rxn05400_c0), EC 2.3.1.0
   H+ + Malonyl-acyl-carrierprotein- + 11-methyl-dodecanoyl-ACP -> CO2 + ACP + 13-methyl-3-oxo-tetra-decanoyl-ACP  (cytosol)
   Genes: ((smc01785 and (smc00574 or smc04273 or smc04275)) or smc00327) or (((smc01785 and (smc00574 or smc04273 or smc04275)) or smc00327))

223. 13-methyl-3-oxo-tetra-decanoyl-ACP:NADP+ oxidoreductase (rxn05401_c0), EC 1.1.1.0
   NADPH + H+ + 13-methyl-3-oxo-tetra-decanoyl-ACP <-> NADP + 13-methyl-3-hydroxy-tetra-decanoyl-ACP  (cytosol)
   Genes: (smc02522 or smc00778 or smc00264 or smb20871 or Annotated_BL225C.CDS.11895 or Annotated_BL225C.CDS.11781 or smc02037 or smc00372 or smc01157 or smc00136 or smc01571 or smc00572 or smc04391 or smc02041 or smb21474 or Annotated_BL225C.CDS.11763 or smb20210 or smc01991 or Annotated_BL225C.CDS.11895 or smc00268 or smc00880) or ((smc02522 or smc00778 or smc00264 or smc02037 or smc00372 or smc01157 or smc00136 or smc01571 or smc00572 or smc04391 or smc02041 or smc01991 or smc00268 or smc00880) or (Annotated_BL225C.CDS.10952 or Annotated_BL225C.CDS.11645 or Annotated_BL225C.CDS.3958))

224. 13-methyl-3-hydroxy-tetra-decanoyl-ACP hydro-lyase (rxn05402_c0), EC 4.2.1.0
   13-methyl-3-hydroxy-tetra-decanoyl-ACP <-> H2O + 13-methyl-trans-tetra-dec-2-enoyl-ACP  (cytosol)
   Genes: (smc02092 or smc04277) or (smc02092 or smc04277)

225. 13-methyl-trans-tetra-dec-2-enoyl-ACP:NADP+ oxidoreductase (A-specific) (rxn05403_c0), EC 1.3.1.0
   NADPH + H+ + 13-methyl-trans-tetra-dec-2-enoyl-ACP -> NADP + 13-methyl-tetra-decanoyl-ACP  (cytosol)
   Genes: smb20493

226. 13-methyl-tetra-decanoyl-ACP:malonyl-[acyl-carrier-protein] C-acyltransferase (decarboxylating) (rxn05404_c0), EC 2.3.1.0
   H+ + Malonyl-acyl-carrierprotein- + 13-methyl-tetra-decanoyl-ACP -> CO2 + ACP + 15-methyl-3-oxo-hexa-decanoyl-ACP  (cytosol)
   Genes: ((smc01785 and (smc00574 or smc04273 or smc04275)) or smc00327) or (((smc01785 and (smc00574 or smc04273 or smc04275)) or smc00327))

227. 15-methyl-3-oxo-hexa-decanoyl-ACP:NADP+ oxidoreductase (rxn05405_c0), EC 1.1.1.0
   NADPH + H+ + 15-methyl-3-oxo-hexa-decanoyl-ACP <-> NADP + 15-methyl-3-hydroxy-hexa-decanoyl-ACP  (cytosol)
   Genes: (smc02522 or smc00778 or smc00264 or smb20871 or Annotated_BL225C.CDS.11895 or Annotated_BL225C.CDS.11781 or smc02037 or smc00372 or smc01157 or smc00136 or smc01571 or smc00572 or smc04391 or smc02041 or smb21474 or Annotated_BL225C.CDS.11763 or smb20210 or smc01991 or Annotated_BL225C.CDS.11895 or smc00268 or smc00880) or ((smc02522 or smc00778 or smc00264 or smc02037 or smc00372 or smc01157 or smc00136 or smc01571 or smc00572 or smc04391 or smc02041 or smc01991 or smc00268 or smc00880) or (Annotated_BL225C.CDS.10952 or Annotated_BL225C.CDS.11645 or Annotated_BL225C.CDS.3958))

228. 15-methyl-3-hydroxy-hexa-decanoyl-ACP hydro-lyase (rxn05406_c0), EC 4.2.1.0
   15-methyl-3-hydroxy-hexa-decanoyl-ACP <-> H2O + 15-methyl-trans-hexa-dec-2-enoyl-ACP  (cytosol)
   Genes: (smc02092 or smc04277) or (smc02092 or smc04277)